One subsystem of blankName (saracardoso/Metabolic_Models), a genome-scale metabolic model of Homo sapiens: 40 reactions and 81 genes.

1. MAR03905, EC 1.1.1.1, 1.1.1.71
   ethanol + NAD+ -> acetaldehyde + H+ + NADH  (cytosol)
   Genes: ADHFE1 or ADH6 or PTGR3 or ADH1A or ADH7 or ADH1B or ADH5 or ADH4 or ADH1C
   Evidence: PMID 10868354, 12491384, 12818203, 14674758, 15289102, 15299346, 15327949, 15682493, 15713978 Closed in the default model.

2. MAR04283, EC 1.2.1.5
   acetaldehyde + H2O + NADP+ -> acetate + 2 H+ + NADPH  (cytosol)
   Genes: ALDH3B1 or ALDH3A1 or ALDH3B2 or ALDH1A3
   Evidence: PMID 16411662, 2060039, 7779080, 8155713, 8605195, 9228057 Closed in the default model.

3. MAR04097, EC 6.2.1.1
   acetate + ATP + CoA -> acetyl-CoA + AMP + PPi  (cytosol)
   Genes: ACSS2
   Evidence: PMID 10843999, 11150295, 2884217, 4737256, 5995 Closed in the default model.

4. MAR04133, EC 6.2.1.1
   acetate + ATP + H+ -> acetyl adenylate + PPi  (cytosol)
   Genes: ACSS2
   Evidence: PMID 10843999, 14086739, 238571, 2901103 Closed in the default model.

5. MAR04108, EC 6.2.1.1
   acetyl adenylate + CoA -> acetyl-CoA + AMP + H+  (cytosol)
   Genes: ACSS2
   Evidence: PMID 10843999, 14086739, 238571, 2901103 Closed in the default model.

6. MAR03907, EC 1.1.1.2
   ethanol + NADP+ -> acetaldehyde + H+ + NADPH  (cytosol)
   Genes: AKR1A1

7. MAR04137, EC 1.2.4.1, 2.3.1.12, 1.8.1.4, 1.2.1.51
   CoA + NAD+ + pyruvate -> acetyl-CoA + CO2 + NADH  (mitochondria)
   Genes: DLD and PDHX and (PDHA1 or PDHA2) and DLAT and PDHB
   Evidence: PMID 11079566, 2643922, 8548923, 2249846

8. MAR04281, EC 1.1.1.27
   H+ + NADH + pyruvate <-> L-lactate + NAD+  (peroxisome)
   Genes: LDHB or LDHA or UEVLD or LDHC or LDHAL6A or LDHAL6B
   Evidence: PMID 12042361, 17045662, 7449128, 9927705

9. MAR08357, EC 1.2.1.3
   acetaldehyde + H2O + NAD+ -> acetate + 2 H+ + NADH  (mitochondria)
   Genes: ALDH3A2 or ALDH2 or ALDH1B1 or ALDH9A1 or ALDH7A1 Closed in the default model.

10. MAR04099, EC 6.2.1.1
   acetate + ATP + CoA -> acetyl-CoA + AMP + PPi  (mitochondria)
   Genes: ACSS3 or ACSS1
   Evidence: PMID 10843999, 11150295, 2884217, 4737256, 5995 Closed in the default model.

11. MAR04360, EC 1.2.1.49
   H2O + methylglyoxal + NADP+ -> 2 H+ + NADPH + pyruvate  (cytosol)
   Genes: PTGR3
   Evidence: PMID 20958, 4383524, 4391087, 6014, 7107625, 7107626, 7144586, 7763257, 7993370 Closed in the default model.

12. MAR04388, EC 1.1.1.27
   H+ + NADH + pyruvate -> L-lactate + NAD+  (cytosol)
   Genes: LDHB or LDHA or UEVLD or LDHC or LDHAL6A or LDHAL6B
   Evidence: PMID 12042361, 17045662, 7449128, 9927705 Closed in the default model.

13. MAR04363, EC 4.2.1.11
   2-phospho-D-glycerate <-> H2O + PEP  (cytosol)
   Genes: ENO1 or ENO3 or ENO2
   Evidence: PMID 3536714, 7357031

14. MAR04358, EC 2.7.1.40
   ADP + H+ + PEP -> ATP + pyruvate  (cytosol)
   Genes: PKM or TMEM54 or PKLR or HCN3
   Evidence: PMID 1009117, 7154942 Closed in the default model.

15. MAR04365, EC 5.4.2.11
   2-phospho-D-glycerate <-> 3-phospho-D-glycerate  (cytosol)
   Genes: PGAM2 or PGAM1 or BPGM or PGAM4
   Evidence: PMID 2840859, 6322090, 9688259

16. MAR04368, EC 2.7.2.3
   1,3-bisphospho-D-glycerate + ADP <-> 3-phospho-D-glycerate + ATP  (cytosol)
   Genes: CRISP3 or PGK1 or MIA3 or PGK2
   Evidence: PMID 367367, 4203909

17. MAR04370, EC 3.6.1.7
   1,3-bisphospho-D-glycerate + H2O -> 3-phospho-D-glycerate + H+ + Pi  (cytosol)
   Genes: ACYP1 or ACYP2

18. MAR04371, EC 5.4.2.1, 5.4.2.4
   1,3-bisphospho-D-glycerate -> 2,3-bisphospho-D-glycerate + H+  (cytosol)
   Genes: PGAM2 or PGAM1 or BPGM or PGAM4

19. MAR04372, EC 3.1.3.13
   2,3-bisphospho-D-glycerate + H2O -> 3-phospho-D-glycerate + Pi  (cytosol)
   Genes: BPGM

20. MAR04373, EC 1.2.1.12
   1,3-bisphospho-D-glycerate + H+ + NADH <-> GAP + NAD+ + Pi  (cytosol)
   Genes: GAPDHS or GAPDH
   Evidence: PMID 12027953, 14993695, 3370218, 7144574

21. MAR04375, EC 4.1.2.13
   DHAP + GAP <-> fructose-1,6-bisphosphate  (cytosol)
   Genes: ALDOC or ALDOB or ALDOA or LOC112694756
   Evidence: PMID 10641038, 10797566, 12417303, 12676688, 1392515, 2752067

22. MAR04377, EC 3.1.3.11
   fructose-1,6-bisphosphate + H2O -> fructose-6-phosphate + Pi  (cytosol)
   Genes: FBP2 or FBP1
   Evidence: PMID 15295071, 214743, 3032541 Closed in the default model.

23. MAR04379, EC 2.7.1.11
   ATP + fructose-6-phosphate -> ADP + fructose-1,6-bisphosphate + H+  (cytosol)
   Genes: PFKP or PFKL or PFKM
   Evidence: PMID 12049998, 5667967

24. MAR04301, EC 2.7.1.11
   fructose-6-phosphate + UTP -> fructose-1,6-bisphosphate + H+ + UDP  (cytosol)
   Genes: PFKP or PFKL or PFKM or CFAP410
   Evidence: PMID 11945275, 4276999

25. MAR04381, EC 5.3.1.9
   fructose-6-phosphate <-> glucose-6-phosphate  (cytosol)
   Genes: GPI
   Evidence: PMID 2272676, 2843500

26. MAR04396, EC 5.4.2.2, 5.4.2.5, 5.4.2.6, 5.2.2.2
   glucose-1-phosphate <-> glucose-6-phosphate  (cytosol)
   Genes: PGM1 or PGM5 or PGM2
   Evidence: PMID 600270

27. MAR07748, EC 5.3.1.9
   beta-D-glucose-6-phosphate <-> glucose-6-phosphate  (cytosol)
   Genes: GPI

28. MAR07749, EC 5.3.1.9
   beta-D-glucose-6-phosphate <-> fructose-6-phosphate  (cytosol)
   Genes: GPI

29. MAR04391, EC 5.3.1.1
   DHAP <-> GAP  (cytosol)
   Genes: TPI1
   Evidence: PMID 1168838, 15262334, 15522269, 1959537, 2339591

30. MAR04521, EC 3.1.3.9
   glucose-6-phosphate + H2O -> glucose + Pi  (endoplasmic reticulum)
   Genes: G6PC1 or G6PC3 or G6PC2
   Evidence: PMID 12101013, 12485600, 1662952, 6291517, 6321405, 6935637

31. MAR06410, EC 1.2.4.1
   H+ + lipoamide + pyruvate -> CO2 + S-acetyldihydrolipoamide  (mitochondria)
   Genes: (PDHA1 and PDHB) or (PDHA2 and PDHB)
   Evidence: PMID 18032470, 2323578, 2748588

32. MAR06412, EC 2.3.1.12
   CoA + S-acetyldihydrolipoamide -> acetyl-CoA + dihydrolipoamide  (mitochondria)
   Genes: (DLD and PDHA1 and DLAT and PDHB) or (DLD and DLAT and PDHA2 and PDHB)
   Evidence: PMID 12108679, 14741190

33. MAR07745, EC 5.1.3.3
   beta-D-glucose <-> glucose  (cytosol)
   Genes: GALM

34. MAR04394, EC 2.7.1.1, 2.7.1.2, 2.7.1.147
   ATP + glucose -> ADP + glucose-6-phosphate + H+  (cytosol)
   Genes: GCK or HKDC1 or HK1 or ADPGK or HK2 or HK3
   Evidence: PMID 16906315, 7061426, 7150652, 8717435 Closed in the default model.

35. MAR07746, EC 2.7.1.1, 2.7.1.2
   ATP + beta-D-glucose -> ADP + beta-D-glucose-6-phosphate + H+  (cytosol)
   Genes: GCK or HKDC1 or HK1 or HK2 or HK3 Closed in the default model.

36. MAR07747, EC 2.7.1.147
   ADP + beta-D-glucose -> AMP + beta-D-glucose-6-phosphate + H+  (cytosol)
   Genes: ADPGK

37. MAR08360, EC 1.11.1.6
   ethanol + H2O2 -> acetaldehyde + 2 H2O  (peroxisome)
   Genes: CAT

38. MAR08757
   ethanol + H+ + NADPH + O2 -> acetaldehyde + 2 H2O + NADP+  (cytosol)
   Genes: CYP2E1 Closed in the default model.

39. Glycerol-3-Phosphate Dehydrogenase (FAD), Mitochondrial, EC 1.1.99.5
   FAD [mitochondria] + sn-glycerol-3-phosphate [cytosol] -> DHAP [cytosol] + FADH2 [mitochondria]
   Genes: GPD2
   Evidence: PMID 11385633, 8549872

40. MAR04355, EC 4.1.2.13
   DHAP + erythrose-4-phosphate -> sedoheptulose-1,7-bisphosphate  (cytosol)
   Genes: ALDOC or ALDOB or ALDOA or LOC112694756
   Evidence: PMID 10214945, 2198022, 4052378, 4084320, 6952783 Closed in the default model.

Subsystem: Glycolysis / Gluconeogenesis